One subsystem of pcSecPichia_NG (edkerk/pcSecYeastSpecies), a genome-scale metabolic model of Komagataella phaffii GS115: 6184 reactions and 186 genes (part 10 of 29).
The model file names no subsystems; reactions are grouped by the subsystem or pathway that their identifiers have in BiGG, VMH, KEGG or MetaCyc, so a group may be only a fragment of its pathway.

2127. THRt2r_no_1_rvs_complex_formation
   PAS_chr1-4_0479_folding [cell envelope] => THRt2r_no_1_rvs_complex [cytoplasm]

2128. TRPt2r_no_1_fwd_complex_formation
   PAS_chr1-4_0479_folding [cell envelope] => TRPt2r_no_1_fwd_complex [cytoplasm]

2129. TRPt2r_no_1_rvs_complex_formation
   PAS_chr1-4_0479_folding [cell envelope] => TRPt2r_no_1_rvs_complex [cytoplasm]

2130. TYRt2r_no_1_fwd_complex_formation
   PAS_chr1-4_0479_folding [cell envelope] => TYRt2r_no_1_fwd_complex [cytoplasm]

2131. TYRt2r_no_1_rvs_complex_formation
   PAS_chr1-4_0479_folding [cell envelope] => TYRt2r_no_1_rvs_complex [cytoplasm]

2132. VALt2r_no_1_fwd_complex_formation
   PAS_chr1-4_0479_folding [cell envelope] => VALt2r_no_1_fwd_complex [cytoplasm]

2133. VALt2r_no_1_rvs_complex_formation
   PAS_chr1-4_0479_folding [cell envelope] => VALt2r_no_1_rvs_complex [cytoplasm]

2134. Importing PAS_chr1-4_0487 into m
   PAS_chr1-4_0487_peptide [cytoplasm] => PAS_chr1-4_0487_peptide [mitochondrion]

2135. export PAS_chr1-4_0487 subunit from m
   PAS_chr1-4_0487_subunit [mitochondrion] => PAS_chr1-4_0487_subunit [cytoplasm]

2136. export PAS_chr1-4_0487 subunit from m
   PAS_chr1-4_0487_subunit [mitochondrion] => PAS_chr1-4_0487_subunit [cytoplasm]

2137. Importing PAS_chr1-4_0514 into m
   PAS_chr1-4_0514_peptide [cytoplasm] => PAS_chr1-4_0514_peptide [mitochondrion]

2138. export PAS_chr1-4_0514 subunit from m
   PAS_chr1-4_0514_subunit [mitochondrion] => PAS_chr1-4_0514_subunit [cytoplasm]

2139. export PAS_chr1-4_0514 subunit from m
   PAS_chr1-4_0514_subunit [mitochondrion] => PAS_chr1-4_0514_subunit [cytoplasm]

2140. Importing PAS_chr1-4_0538 into p
   PAS_chr1-4_0538_peptide [cytoplasm] => PAS_chr1-4_0538_peptide [peroxisome]

2141. export PAS_chr1-4_0538 subunit from p
   PAS_chr1-4_0538_subunit [peroxisome] => PAS_chr1-4_0538_subunit [cytoplasm]

2142. export PAS_chr1-4_0538 subunit from p
   PAS_chr1-4_0538_subunit [peroxisome] => PAS_chr1-4_0538_subunit [cytoplasm]

2143. Importing PAS_chr1-4_0558 into m
   PAS_chr1-4_0558_peptide [cytoplasm] => PAS_chr1-4_0558_peptide [mitochondrion]

2144. export PAS_chr1-4_0558 subunit from m
   PAS_chr1-4_0558_subunit [mitochondrion] => PAS_chr1-4_0558_subunit [cytoplasm]

2145. export PAS_chr1-4_0558 subunit from m
   PAS_chr1-4_0558_subunit [mitochondrion] => PAS_chr1-4_0558_subunit [cytoplasm]

2146. Importing PAS_chr1-4_0570 into vm
   PAS_chr1-4_0570_peptide [cytoplasm] => PAS_chr1-4_0570_peptide [vacuolar membrane]

2147. export PAS_chr1-4_0570 subunit from vm
   PAS_chr1-4_0570_subunit [vacuolar membrane] => PAS_chr1-4_0570_subunit [cytoplasm]

2148. export PAS_chr1-4_0570 subunit from vm
   PAS_chr1-4_0570_subunit [vacuolar membrane] => PAS_chr1-4_0570_subunit [cytoplasm]

2149. Importing PAS_chr1-4_0575 into m
   PAS_chr1-4_0575_peptide [cytoplasm] => PAS_chr1-4_0575_peptide [mitochondrion]

2150. export PAS_chr1-4_0575 subunit from m
   PAS_chr1-4_0575_subunit [mitochondrion] => PAS_chr1-4_0575_subunit [cytoplasm]

2151. export PAS_chr1-4_0575 subunit from m
   PAS_chr1-4_0575_subunit [mitochondrion] => PAS_chr1-4_0575_subunit [cytoplasm]

2152. Importing PAS_chr1-4_0593 into m
   PAS_chr1-4_0593_peptide [cytoplasm] => PAS_chr1-4_0593_peptide [mitochondrion]

2153. export PAS_chr1-4_0593 subunit from m
   PAS_chr1-4_0593_subunit [mitochondrion] => PAS_chr1-4_0593_subunit [cytoplasm]

2154. export PAS_chr1-4_0593 subunit from m
   PAS_chr1-4_0593_subunit [mitochondrion] => PAS_chr1-4_0593_subunit [cytoplasm]

2155. PAS_chr1-4_0601_Post_translation_PSTA_sec_BIP_NEFS_complex
   14 H2O [cytoplasm] + 14 ATP [cytoplasm] + PAS_chr1-4_0601_translocate_3 [cytoplasm] => 14 H+ [cytoplasm] + 14 Phosphate [cytoplasm] + 14 ADP [cytoplasm] + PAS_chr1-4_0601 [endoplasmic reticulum]

2156. PAS_chr1-4_0601_Signal peptidase
   H2O [cytoplasm] + PAS_chr1-4_0601_translocate_3 [cytoplasm] => PAS_chr1-4_0601 [endoplasmic reticulum] + PAS_chr1-4_0601_sp [endoplasmic reticulum]

2157. PAS_chr1-4_0601_export sp to cytosol
   PAS_chr1-4_0601_sp [endoplasmic reticulum] => PAS_chr1-4_0601_sp [cytoplasm]

2158. PAS_chr1-4_0601_M9_Survaliancecplx formation of misfoled protein_Yos9p_Hrd1p_Hrd3p
   8 Ubiquitin_for_Transfer [cytoplasm] + PAS_chr1-4_0601_M9_misf_G5 [endoplasmic reticulum] => 8 Ubiquitin [cytoplasm] + PAS_chr1-4_0601_M9_misf_G6 [cytoplasm]

2159. PAS chr1-4 0601 M9 ERAD sec Dsk2p Rad23p Png1p Uba1p complex
   PAS_chr1-4_0601_M9_misf_G6 [cytoplasm] => 2 N-Acetyl-D-glucosamine 1-phosphate [cytoplasm] + 7 D-Mannose [endoplasmic reticulum] + PAS_chr1-4_0601_misfolding [cytoplasm]

2160. PAS_chr1-4_0601_M8_COPII_common_ERGLA_Sec12p_Sar1p_Sec23p_Sec24p_Erv29p COPII formation
   PAS_chr1-4_0601_M8_COP_coated [endoplasmic reticulum] => PAS_chr1-4_0601_M8_COP_coated [cytoplasm]

2161. PAS_chr1-4_0601_M8_COPII_common_ERGLA_Ypt1p_Uso1p_bug1p_Bet3p_Bet5p_Trs20p_Trs23p_Trs31p_Trs33p COPII fusion
   H2O [cytoplasm] + GTP [cytoplasm] + PAS_chr1-4_0601_M8_COP_coated [cytoplasm] => H+ [cytoplasm] + Phosphate [cytoplasm] + GDP [cytoplasm] + PAS_chr1-4_0601_M8 [Golgi]

2162. PAS chr1-4 0601 M8 GNG M3GNA4G2S2 mature LDSV Arf1p Sec3p Sec5p Sec6p Sec8p Sec10p Sec15p Exo70p Exo84p Sec4p Chc1p Clc1p
   H2O [cytoplasm] + GTP [cytoplasm] + PAS_chr1-4_0601_M8_GNG_M3GNA4G2S2_mature [Golgi] => H+ [cytoplasm] + Phosphate [cytoplasm] + GDP [cytoplasm] + PAS_chr1-4_0601_folding [cell envelope]

2163. ARGt2r_no_1_fwd_complex_formation
   PAS_chr1-4_0601_folding [cell envelope] => ARGt2r_no_1_fwd_complex [cytoplasm]

2164. ARGt2r_no_1_rvs_complex_formation
   PAS_chr1-4_0601_folding [cell envelope] => ARGt2r_no_1_rvs_complex [cytoplasm]

2165. ASPt2r_no_2_fwd_complex_formation
   PAS_chr1-4_0601_folding [cell envelope] => ASPt2r_no_2_fwd_complex [cytoplasm]

2166. ASPt2r_no_2_rvs_complex_formation
   PAS_chr1-4_0601_folding [cell envelope] => ASPt2r_no_2_rvs_complex [cytoplasm]

2167. GLUt2r_no_3_fwd_complex_formation
   PAS_chr1-4_0601_folding [cell envelope] => GLUt2r_no_3_fwd_complex [cytoplasm]

2168. GLUt2r_no_3_rvs_complex_formation
   PAS_chr1-4_0601_folding [cell envelope] => GLUt2r_no_3_rvs_complex [cytoplasm]

2169. ORNt2r_no_2_fwd_complex_formation
   PAS_chr1-4_0601_folding [cell envelope] => ORNt2r_no_2_fwd_complex [cytoplasm]

2170. ORNt2r_no_2_rvs_complex_formation
   PAS_chr1-4_0601_folding [cell envelope] => ORNt2r_no_2_rvs_complex [cytoplasm]

2171. SERt2r_no_4_fwd_complex_formation
   PAS_chr1-4_0601_folding [cell envelope] => SERt2r_no_4_fwd_complex [cytoplasm]

2172. SERt2r_no_4_rvs_complex_formation
   PAS_chr1-4_0601_folding [cell envelope] => SERt2r_no_4_rvs_complex [cytoplasm]

2173. Importing PAS_chr1-4_0615 into m
   PAS_chr1-4_0615_peptide [cytoplasm] => PAS_chr1-4_0615_peptide [mitochondrion]

2174. export PAS_chr1-4_0615 subunit from m
   PAS_chr1-4_0615_subunit [mitochondrion] => PAS_chr1-4_0615_subunit [cytoplasm]

2175. export PAS_chr1-4_0615 subunit from m
   PAS_chr1-4_0615_subunit [mitochondrion] => PAS_chr1-4_0615_subunit [cytoplasm]

2176. PAS_chr1-4_0617_Post_translation_PSTA_sec_BIP_NEFS_complex
   15 H2O [cytoplasm] + 15 ATP [cytoplasm] + PAS_chr1-4_0617_translocate_3 [cytoplasm] => 15 H+ [cytoplasm] + 15 Phosphate [cytoplasm] + 15 ADP [cytoplasm] + PAS_chr1-4_0617 [endoplasmic reticulum]

2177. PAS_chr1-4_0617_Signal peptidase
   H2O [cytoplasm] + PAS_chr1-4_0617_translocate_3 [cytoplasm] => PAS_chr1-4_0617 [endoplasmic reticulum] + PAS_chr1-4_0617_sp [endoplasmic reticulum]

2178. PAS_chr1-4_0617_export sp to cytosol
   PAS_chr1-4_0617_sp [endoplasmic reticulum] => PAS_chr1-4_0617_sp [cytoplasm]

2179. PAS chr1-4 0617 M9 ERADM sec Sbh1p Sss1p Ssh1p Cdc48p Ubx2p Ufd1p Npl4p complex
   8 Ubiquitin_for_Transfer [cytoplasm] + PAS_chr1-4_0617_M9_misf_G5 [endoplasmic reticulum] => 8 Ubiquitin [cytoplasm] + PAS_chr1-4_0617_M9_misf_G6 [cytoplasm]

2180. PAS chr1-4 0617 M9 ERAD sec Dsk2p Rad23p Png1p Uba1p complex
   PAS_chr1-4_0617_M9_misf_G6 [cytoplasm] => 2 N-Acetyl-D-glucosamine 1-phosphate [cytoplasm] + 7 D-Mannose [endoplasmic reticulum] + PAS_chr1-4_0617_misfolding [cytoplasm]

2181. PAS_chr1-4_0617_M8_COPII_common_ERGLA_Sec12p_Sar1p_Sec23p_Sec24p_Erv29p COPII formation
   PAS_chr1-4_0617_M8_COP_coated [endoplasmic reticulum] => PAS_chr1-4_0617_M8_COP_coated [cytoplasm]

2182. PAS_chr1-4_0617_M8_COPII_common_ERGLA_Ypt1p_Uso1p_bug1p_Bet3p_Bet5p_Trs20p_Trs23p_Trs31p_Trs33p COPII fusion
   H2O [cytoplasm] + GTP [cytoplasm] + PAS_chr1-4_0617_M8_COP_coated [cytoplasm] => H+ [cytoplasm] + Phosphate [cytoplasm] + GDP [cytoplasm] + PAS_chr1-4_0617_M8 [Golgi]

2183. PAS chr1-4 0617 M8 GNG M3GNA4G2S2 mature GLER COPI formation Arf1p Gea2p Rer1p Erd2p Cop1p Sec26p Sec27p Sec21p Ret2p Sec28p Ret3p
   2 H2O [cytoplasm] + 2 GTP [cytoplasm] + PAS_chr1-4_0617_M8_GNG_M3GNA4G2S2_mature [Golgi] => 2 H+ [cytoplasm] + 2 Phosphate [cytoplasm] + 2 GDP [cytoplasm] + PAS_chr1-4_0617_M8_GNG_M3GNA4G2S2_mature_COPI_G1 [cytoplasm]

2184. PAS chr1-4 0617 M8 GNG M3GNA4G2S2 mature GLER COPI uncoating and fission Rer1p Ret2p Cop1p Sec27p Sec21p Bet1p
   PAS_chr1-4_0617_M8_GNG_M3GNA4G2S2_mature_COPI_G1 [cytoplasm] => PAS_chr1-4_0617_mature [endoplasmic reticulum]

2185. PAS_chr1-4_0617_M8_GNG_M3GNA4G2S2_mature_GLER3_final demand
   PAS_chr1-4_0617_mature [endoplasmic reticulum] => PAS_chr1-4_0617_folding [endoplasmic reticulum membrane]

2186. PI34BP4P_PP_no_1_fwd_complex_formation
   PAS_chr1-4_0617_folding [endoplasmic reticulum membrane] => PI34BP4P_PP_no_1_fwd_complex [cytoplasm]

2187. PI35BP5P_PP_no_1_fwd_complex_formation
   PAS_chr1-4_0617_folding [endoplasmic reticulum membrane] => PI35BP5P_PP_no_1_fwd_complex [cytoplasm]

2188. PI4PP_no_1_fwd_complex_formation
   PAS_chr1-4_0617_folding [endoplasmic reticulum membrane] => PI4PP_no_1_fwd_complex [cytoplasm]

2189. PI1456PP_no_1_fwd_complex_formation
   PAS_chr1-4_0617_folding [endoplasmic reticulum membrane] => PI1456PP_no_1_fwd_complex [cytoplasm]

2190. PAS_chr1-4_0619_Post_translation_PSTA_sec_BIP_NEFS_complex
   38 H2O [cytoplasm] + 38 ATP [cytoplasm] + PAS_chr1-4_0619_translocate_3 [cytoplasm] => 38 H+ [cytoplasm] + 38 Phosphate [cytoplasm] + 38 ADP [cytoplasm] + PAS_chr1-4_0619 [endoplasmic reticulum]

2191. PAS_chr1-4_0619_Signal peptidase
   H2O [cytoplasm] + PAS_chr1-4_0619_translocate_3 [cytoplasm] => PAS_chr1-4_0619 [endoplasmic reticulum] + PAS_chr1-4_0619_sp [endoplasmic reticulum]

2192. PAS_chr1-4_0619_export sp to cytosol
   PAS_chr1-4_0619_sp [endoplasmic reticulum] => PAS_chr1-4_0619_sp [cytoplasm]

2193. PAS_chr1-4_0619_M9_Survaliancecplx formation of misfoled protein_Yos9p_Hrd1p_Hrd3p
   8 Ubiquitin_for_Transfer [cytoplasm] + PAS_chr1-4_0619_M9_misf_G5 [endoplasmic reticulum] => 8 Ubiquitin [cytoplasm] + PAS_chr1-4_0619_M9_misf_G6 [cytoplasm]

2194. PAS chr1-4 0619 M9 ERAD sec Dsk2p Rad23p Png1p Uba1p complex
   PAS_chr1-4_0619_M9_misf_G6 [cytoplasm] => 4 N-Acetyl-D-glucosamine 1-phosphate [cytoplasm] + 14 D-Mannose [endoplasmic reticulum] + PAS_chr1-4_0619_misfolding [cytoplasm]

2195. PAS_chr1-4_0619_M8_COPII_common_ERGLA_Sec12p_Sar1p_Sec23p_Sec24p_Erv29p COPII formation
   PAS_chr1-4_0619_M8_COP_coated [endoplasmic reticulum] => PAS_chr1-4_0619_M8_COP_coated [cytoplasm]

2196. PAS_chr1-4_0619_M8_COPII_common_ERGLA_Ypt1p_Uso1p_bug1p_Bet3p_Bet5p_Trs20p_Trs23p_Trs31p_Trs33p COPII fusion
   H2O [cytoplasm] + GTP [cytoplasm] + PAS_chr1-4_0619_M8_COP_coated [cytoplasm] => H+ [cytoplasm] + Phosphate [cytoplasm] + GDP [cytoplasm] + PAS_chr1-4_0619_M8 [Golgi]

2197. PAS chr1-4 0619 M8 GNG M3GNA4G2S2 mature LDSV Arf1p Sec3p Sec5p Sec6p Sec8p Sec10p Sec15p Exo70p Exo84p Sec4p Chc1p Clc1p
   H2O [cytoplasm] + GTP [cytoplasm] + PAS_chr1-4_0619_M8_GNG_M3GNA4G2S2_mature [Golgi] => H+ [cytoplasm] + Phosphate [cytoplasm] + GDP [cytoplasm] + PAS_chr1-4_0619_folding [cell envelope]

2198. GTHRDabcv_no_1_fwd_complex_formation
   PAS_chr1-4_0619_folding [cell envelope] => GTHRDabcv_no_1_fwd_complex [cytoplasm]

2199. Importing PAS_chr1-4_0632 into m
   PAS_chr1-4_0632_peptide [cytoplasm] => PAS_chr1-4_0632_peptide [mitochondrion]

2200. export PAS_chr1-4_0632 subunit from m
   PAS_chr1-4_0632_subunit [mitochondrion] => PAS_chr1-4_0632_subunit [cytoplasm]

2201. export PAS_chr1-4_0632 subunit from m
   PAS_chr1-4_0632_subunit [mitochondrion] => PAS_chr1-4_0632_subunit [cytoplasm]

2202. Importing PAS_chr1-4_0645 into n
   PAS_chr1-4_0645_peptide [cytoplasm] => PAS_chr1-4_0645_peptide [nucleus]

2203. export PAS_chr1-4_0645 subunit from n
   PAS_chr1-4_0645_subunit [nucleus] => PAS_chr1-4_0645_subunit [cytoplasm]

2204. export PAS_chr1-4_0645 subunit from n
   PAS_chr1-4_0645_subunit [nucleus] => PAS_chr1-4_0645_subunit [cytoplasm]

2205. Importing PAS_chr1-4_0663 into p
   PAS_chr1-4_0663_peptide [cytoplasm] => PAS_chr1-4_0663_peptide [peroxisome]

2206. export PAS_chr1-4_0663 subunit from p
   PAS_chr1-4_0663_subunit [peroxisome] => PAS_chr1-4_0663_subunit [cytoplasm]

2207. export PAS_chr1-4_0663 subunit from p
   PAS_chr1-4_0663_subunit [peroxisome] => PAS_chr1-4_0663_subunit [cytoplasm]

2208. PAS_chr1-4_0673_Post_translation_PSTA_sec_BIP_NEFS_complex
   7 H2O [cytoplasm] + 7 ATP [cytoplasm] + PAS_chr1-4_0673_translocate_3 [cytoplasm] => 7 H+ [cytoplasm] + 7 Phosphate [cytoplasm] + 7 ADP [cytoplasm] + PAS_chr1-4_0673 [endoplasmic reticulum]

2209. PAS_chr1-4_0673_Signal peptidase
   H2O [cytoplasm] + PAS_chr1-4_0673_translocate_3 [cytoplasm] => PAS_chr1-4_0673 [endoplasmic reticulum] + PAS_chr1-4_0673_sp [endoplasmic reticulum]

2210. PAS_chr1-4_0673_export sp to cytosol
   PAS_chr1-4_0673_sp [endoplasmic reticulum] => PAS_chr1-4_0673_sp [cytoplasm]

2211. PAS_chr1-4_0673_ERADM_sec_Sbh1p_Sss1p_Ssh1p_Cdc48p_Ubx2p_Ufd1p_Npl4p_complex
   8 Ubiquitin_for_Transfer [cytoplasm] + PAS_chr1-4_0673_misf_G5 [endoplasmic reticulum] => 8 Ubiquitin [cytoplasm] + PAS_chr1-4_0673_misf_G6 [cytoplasm]

2212. PAS_chr1-4_0673_COPII_common_ERGLA_Sec12p_Sar1p_Sec23p_Sec24p_Erv29p COPII formation
   PAS_chr1-4_0673_COP_coated [endoplasmic reticulum] => PAS_chr1-4_0673_COP_coated [cytoplasm]

2213. PAS_chr1-4_0673_COPII_common_ERGLA_Ypt1p_Uso1p_bug1p_Bet3p_Bet5p_Trs20p_Trs23p_Trs31p_Trs33p COPII fusion
   H2O [cytoplasm] + GTP [cytoplasm] + PAS_chr1-4_0673_COP_coated [cytoplasm] => H+ [cytoplasm] + Phosphate [cytoplasm] + GDP [cytoplasm] + PAS_chr1-4_0673 [Golgi]

2214. PAS chr1-4 0673 mature GLER COPI formation Arf1p Gea2p Rer1p Erd2p Cop1p Sec26p Sec27p Sec21p Ret2p Sec28p Ret3p
   2 H2O [cytoplasm] + 2 GTP [cytoplasm] + PAS_chr1-4_0673_mature [Golgi] => 2 H+ [cytoplasm] + 2 Phosphate [cytoplasm] + 2 GDP [cytoplasm] + PAS_chr1-4_0673_mature_COPI_G1 [cytoplasm]

2215. PAS chr1-4 0673 mature GLER COPI uncoating and fission Rer1p Ret2p Cop1p Sec27p Sec21p Bet1p
   PAS_chr1-4_0673_mature_COPI_G1 [cytoplasm] => PAS_chr1-4_0673_mature [endoplasmic reticulum]

2216. PAS_chr1-4_0673_mature_GLER3_final demand
   PAS_chr1-4_0673_mature [endoplasmic reticulum] => PAS_chr1-4_0673_folding [endoplasmic reticulum membrane]

2217. DEDOLS_no_1_fwd_complex_formation
   PAS_chr1-4_0673_folding [endoplasmic reticulum membrane] => DEDOLS_no_1_fwd_complex [cytoplasm]

2218. DEDOLS_no_1_rvs_complex_formation
   PAS_chr1-4_0673_folding [endoplasmic reticulum membrane] => DEDOLS_no_1_rvs_complex [cytoplasm]

2219. 3OASTO_no_1_fwd_complex_formation
   PAS_chr1-4_0673_folding [endoplasmic reticulum membrane] => 3OASTO_no_1_fwd_complex [cytoplasm]

2220. 3OASTO_no_1_rvs_complex_formation
   PAS_chr1-4_0673_folding [endoplasmic reticulum membrane] => 3OASTO_no_1_rvs_complex [cytoplasm]

2221. Importing PAS_chr1-4_0675 into m
   PAS_chr1-4_0675_peptide [cytoplasm] => PAS_chr1-4_0675_peptide [mitochondrion]

2222. export PAS_chr1-4_0675 subunit from m
   PAS_chr1-4_0675_subunit [mitochondrion] => PAS_chr1-4_0675_subunit [cytoplasm]

2223. export PAS_chr1-4_0675 subunit from m
   PAS_chr1-4_0675_subunit [mitochondrion] => PAS_chr1-4_0675_subunit [cytoplasm]

2224. PAS_chr1-4_0685_Post_translation_PSTA_sec_BIP_NEFS_complex
   19 H2O [cytoplasm] + 19 ATP [cytoplasm] + PAS_chr1-4_0685_translocate_3 [cytoplasm] => 19 H+ [cytoplasm] + 19 Phosphate [cytoplasm] + 19 ADP [cytoplasm] + PAS_chr1-4_0685 [endoplasmic reticulum]

2225. PAS_chr1-4_0685_Signal peptidase
   H2O [cytoplasm] + PAS_chr1-4_0685_translocate_3 [cytoplasm] => PAS_chr1-4_0685 [endoplasmic reticulum] + PAS_chr1-4_0685_sp [endoplasmic reticulum]

2226. PAS_chr1-4_0685_export sp to cytosol
   PAS_chr1-4_0685_sp [endoplasmic reticulum] => PAS_chr1-4_0685_sp [cytoplasm]

2227. PAS chr1-4 0685 M9 ERADM sec Sbh1p Sss1p Ssh1p Cdc48p Ubx2p Ufd1p Npl4p complex
   8 Ubiquitin_for_Transfer [cytoplasm] + PAS_chr1-4_0685_M9_misf_G5 [endoplasmic reticulum] => 8 Ubiquitin [cytoplasm] + PAS_chr1-4_0685_M9_misf_G6 [cytoplasm]

2228. PAS chr1-4 0685 M9 ERAD sec Dsk2p Rad23p Png1p Uba1p complex
   PAS_chr1-4_0685_M9_misf_G6 [cytoplasm] => 2 N-Acetyl-D-glucosamine 1-phosphate [cytoplasm] + 7 D-Mannose [endoplasmic reticulum] + PAS_chr1-4_0685_misfolding [cytoplasm]

2229. PAS_chr1-4_0685_M8_COPII_common_ERGLA_Sec12p_Sar1p_Sec23p_Sec24p_Erv29p COPII formation
   PAS_chr1-4_0685_M8_COP_coated [endoplasmic reticulum] => PAS_chr1-4_0685_M8_COP_coated [cytoplasm]

2230. PAS_chr1-4_0685_M8_COPII_common_ERGLA_Ypt1p_Uso1p_bug1p_Bet3p_Bet5p_Trs20p_Trs23p_Trs31p_Trs33p COPII fusion
   H2O [cytoplasm] + GTP [cytoplasm] + PAS_chr1-4_0685_M8_COP_coated [cytoplasm] => H+ [cytoplasm] + Phosphate [cytoplasm] + GDP [cytoplasm] + PAS_chr1-4_0685_M8 [Golgi]

2231. PAS chr1-4 0685 M8 GNG M3GNA4G2S2 mature GLER COPI formation Arf1p Gea2p Rer1p Erd2p Cop1p Sec26p Sec27p Sec21p Ret2p Sec28p Ret3p
   2 H2O [cytoplasm] + 2 GTP [cytoplasm] + PAS_chr1-4_0685_M8_GNG_M3GNA4G2S2_mature [Golgi] => 2 H+ [cytoplasm] + 2 Phosphate [cytoplasm] + 2 GDP [cytoplasm] + PAS_chr1-4_0685_M8_GNG_M3GNA4G2S2_mature_COPI_G1 [cytoplasm]

2232. PAS chr1-4 0685 M8 GNG M3GNA4G2S2 mature GLER COPI uncoating and fission Rer1p Ret2p Cop1p Sec27p Sec21p Bet1p
   PAS_chr1-4_0685_M8_GNG_M3GNA4G2S2_mature_COPI_G1 [cytoplasm] => PAS_chr1-4_0685_mature [endoplasmic reticulum]

2233. PAS_chr1-4_0685_M8_GNG_M3GNA4G2S2_mature_GLER3_final demand
   PAS_chr1-4_0685_mature [endoplasmic reticulum] => PAS_chr1-4_0685_folding [endoplasmic reticulum membrane]

2234. PAS_chr1-4_0696_Post_translation_PSTA_sec_BIP_NEFS_complex
   15 H2O [cytoplasm] + 15 ATP [cytoplasm] + PAS_chr1-4_0696_translocate_3 [cytoplasm] => 15 H+ [cytoplasm] + 15 Phosphate [cytoplasm] + 15 ADP [cytoplasm] + PAS_chr1-4_0696 [endoplasmic reticulum]

2235. PAS_chr1-4_0696_Signal peptidase
   H2O [cytoplasm] + PAS_chr1-4_0696_translocate_3 [cytoplasm] => PAS_chr1-4_0696 [endoplasmic reticulum] + PAS_chr1-4_0696_sp [endoplasmic reticulum]

2236. PAS_chr1-4_0696_export sp to cytosol
   PAS_chr1-4_0696_sp [endoplasmic reticulum] => PAS_chr1-4_0696_sp [cytoplasm]

2237. PAS_chr1-4_0696_M9_Survaliancecplx formation of misfoled protein_Yos9p_Hrd1p_Hrd3p
   8 Ubiquitin_for_Transfer [cytoplasm] + PAS_chr1-4_0696_M9_misf_G5 [endoplasmic reticulum] => 8 Ubiquitin [cytoplasm] + PAS_chr1-4_0696_M9_misf_G6 [cytoplasm]

2238. PAS chr1-4 0696 M9 ERAD sec Dsk2p Rad23p Png1p Uba1p complex
   PAS_chr1-4_0696_M9_misf_G6 [cytoplasm] => 2 N-Acetyl-D-glucosamine 1-phosphate [cytoplasm] + 7 D-Mannose [endoplasmic reticulum] + PAS_chr1-4_0696_misfolding [cytoplasm]

2239. PAS_chr1-4_0696_M8_COPII_common_ERGLA_Sec12p_Sar1p_Sec23p_Sec24p_Erv29p COPII formation
   PAS_chr1-4_0696_M8_COP_coated [endoplasmic reticulum] => PAS_chr1-4_0696_M8_COP_coated [cytoplasm]

2240. PAS_chr1-4_0696_M8_COPII_common_ERGLA_Ypt1p_Uso1p_bug1p_Bet3p_Bet5p_Trs20p_Trs23p_Trs31p_Trs33p COPII fusion
   H2O [cytoplasm] + GTP [cytoplasm] + PAS_chr1-4_0696_M8_COP_coated [cytoplasm] => H+ [cytoplasm] + Phosphate [cytoplasm] + GDP [cytoplasm] + PAS_chr1-4_0696_M8 [Golgi]

2241. PAS chr1-4 0696 M8 GNG M3GNA4G2S2 mature transportFromGolgiToOthercompartment
   PAS_chr1-4_0696_M8_GNG_M3GNA4G2S2_mature [Golgi] => PAS_chr1-4_0696_folding [Golgi membrane]

2242. BMTer_no_13_fwd_complex_formation
   PAS_chr1-4_0696_folding [Golgi membrane] => BMTer_no_13_fwd_complex [cytoplasm]

2243. GPIMTer_no_12_fwd_complex_formation
   PAS_chr1-4_0696_folding [Golgi membrane] => GPIMTer_no_12_fwd_complex [cytoplasm]

2244. H5MTer_no_12_fwd_complex_formation
   PAS_chr1-4_0696_folding [Golgi membrane] => H5MTer_no_12_fwd_complex [cytoplasm]

2245. H6MTer_no_13_fwd_complex_formation
   PAS_chr1-4_0696_folding [Golgi membrane] => H6MTer_no_13_fwd_complex [cytoplasm]

2246. H6MTer_no_13_rvs_complex_formation
   PAS_chr1-4_0696_folding [Golgi membrane] => H6MTer_no_13_rvs_complex [cytoplasm]

2247. Importing PAS_chr1-4_0703 into n
   PAS_chr1-4_0703_peptide [cytoplasm] => PAS_chr1-4_0703_peptide [nucleus]

2248. export PAS_chr1-4_0703 subunit from n
   PAS_chr1-4_0703_subunit [nucleus] => PAS_chr1-4_0703_subunit [cytoplasm]

2249. export PAS_chr1-4_0703 subunit from n
   PAS_chr1-4_0703_subunit [nucleus] => PAS_chr1-4_0703_subunit [cytoplasm]

2250. PAS_chr2-1_0049_Post_translation_PSTA_sec_BIP_NEFS_complex
   15 H2O [cytoplasm] + 15 ATP [cytoplasm] + PAS_chr2-1_0049_translocate_3 [cytoplasm] => 15 H+ [cytoplasm] + 15 Phosphate [cytoplasm] + 15 ADP [cytoplasm] + PAS_chr2-1_0049 [endoplasmic reticulum]

2251. PAS_chr2-1_0049_Signal peptidase
   H2O [cytoplasm] + PAS_chr2-1_0049_translocate_3 [cytoplasm] => PAS_chr2-1_0049 [endoplasmic reticulum] + PAS_chr2-1_0049_sp [endoplasmic reticulum]

2252. PAS_chr2-1_0049_export sp to cytosol
   PAS_chr2-1_0049_sp [endoplasmic reticulum] => PAS_chr2-1_0049_sp [cytoplasm]

2253. PAS_chr2-1_0049_M9_Survaliancecplx formation of misfoled protein_Yos9p_Hrd1p_Hrd3p
   8 Ubiquitin_for_Transfer [cytoplasm] + PAS_chr2-1_0049_M9_misf_G5 [endoplasmic reticulum] => 8 Ubiquitin [cytoplasm] + PAS_chr2-1_0049_M9_misf_G6 [cytoplasm]

2254. PAS chr2-1 0049 M9 ERAD sec Dsk2p Rad23p Png1p Uba1p complex
   PAS_chr2-1_0049_M9_misf_G6 [cytoplasm] => 2 N-Acetyl-D-glucosamine 1-phosphate [cytoplasm] + 7 D-Mannose [endoplasmic reticulum] + PAS_chr2-1_0049_misfolding [cytoplasm]

2255. PAS_chr2-1_0049_M8_COPII_common_ERGLA_Sec12p_Sar1p_Sec23p_Sec24p_Erv29p COPII formation
   PAS_chr2-1_0049_M8_COP_coated [endoplasmic reticulum] => PAS_chr2-1_0049_M8_COP_coated [cytoplasm]

2256. PAS_chr2-1_0049_M8_COPII_common_ERGLA_Ypt1p_Uso1p_bug1p_Bet3p_Bet5p_Trs20p_Trs23p_Trs31p_Trs33p COPII fusion
   H2O [cytoplasm] + GTP [cytoplasm] + PAS_chr2-1_0049_M8_COP_coated [cytoplasm] => H+ [cytoplasm] + Phosphate [cytoplasm] + GDP [cytoplasm] + PAS_chr2-1_0049_M8 [Golgi]

2257. PAS chr2-1 0049 M8 GNG M3GNA4G2S2 mature LDSV Arf1p Sec3p Sec5p Sec6p Sec8p Sec10p Sec15p Exo70p Exo84p Sec4p Chc1p Clc1p
   H2O [cytoplasm] + GTP [cytoplasm] + PAS_chr2-1_0049_M8_GNG_M3GNA4G2S2_mature [Golgi] => H+ [cytoplasm] + Phosphate [cytoplasm] + GDP [cytoplasm] + PAS_chr2-1_0049_folding [cell envelope]

2258. CRNt_no_1_fwd_complex_formation
   PAS_chr2-1_0049_folding [cell envelope] => CRNt_no_1_fwd_complex [cytoplasm]

2259. CRNt_no_1_rvs_complex_formation
   PAS_chr2-1_0049_folding [cell envelope] => CRNt_no_1_rvs_complex [cytoplasm]

2260. PAS_chr2-1_0055_Post_translation_PSTA_sec_BIP_NEFS_complex
   18 H2O [cytoplasm] + 18 ATP [cytoplasm] + PAS_chr2-1_0055_translocate_3 [cytoplasm] => 18 H+ [cytoplasm] + 18 Phosphate [cytoplasm] + 18 ADP [cytoplasm] + PAS_chr2-1_0055 [endoplasmic reticulum]

2261. PAS_chr2-1_0055_Signal peptidase
   H2O [cytoplasm] + PAS_chr2-1_0055_translocate_3 [cytoplasm] => PAS_chr2-1_0055 [endoplasmic reticulum] + PAS_chr2-1_0055_sp [endoplasmic reticulum]

2262. PAS_chr2-1_0055_export sp to cytosol
   PAS_chr2-1_0055_sp [endoplasmic reticulum] => PAS_chr2-1_0055_sp [cytoplasm]

2263. PAS_chr2-1_0055_OG_M1_Survaliancecplx formation of misfoled protein_Yos9p_Hrd1p_Hrd3p
   8 Ubiquitin_for_Transfer [cytoplasm] + PAS_chr2-1_0055_OG_M1_misf_G5 [endoplasmic reticulum] => 8 Ubiquitin [cytoplasm] + PAS_chr2-1_0055_OG_M1_misf_G6 [cytoplasm]

2264. PAS chr2-1 0055 OG M1 ERAD sec Dsk2p Rad23p Png1p Uba1p complex
   PAS_chr2-1_0055_OG_M1_misf_G6 [cytoplasm] => D-Mannose [endoplasmic reticulum] + PAS_chr2-1_0055_misfolding [cytoplasm]

2265. PAS_chr2-1_0055_OG_M1_COPII_common_ERGLA_Sec12p_Sar1p_Sec23p_Sec24p_Erv29p COPII formation
   PAS_chr2-1_0055_OG_M1_COP_coated [endoplasmic reticulum] => PAS_chr2-1_0055_OG_M1_COP_coated [cytoplasm]

2266. PAS_chr2-1_0055_OG_M1_COPII_common_ERGLA_Ypt1p_Uso1p_bug1p_Bet3p_Bet5p_Trs20p_Trs23p_Trs31p_Trs33p COPII fusion
   H2O [cytoplasm] + GTP [cytoplasm] + PAS_chr2-1_0055_OG_M1_COP_coated [cytoplasm] => H+ [cytoplasm] + Phosphate [cytoplasm] + GDP [cytoplasm] + PAS_chr2-1_0055_OG_M1 [Golgi]

2267. PAS chr2-1 0055 OG M1 GOG G1 mature LDSV Arf1p Sec3p Sec5p Sec6p Sec8p Sec10p Sec15p Exo70p Exo84p Sec4p Chc1p Clc1p
   H2O [cytoplasm] + GTP [cytoplasm] + PAS_chr2-1_0055_OG_M1_GOG_G1_mature [Golgi] => H+ [cytoplasm] + Phosphate [cytoplasm] + GDP [cytoplasm] + PAS_chr2-1_0055_folding [cell envelope]

2268. UREA2t2_no_1_fwd_complex_formation
   PAS_chr2-1_0055_folding [cell envelope] => UREA2t2_no_1_fwd_complex [cytoplasm]

2269. UREA2t2_no_1_rvs_complex_formation
   PAS_chr2-1_0055_folding [cell envelope] => UREA2t2_no_1_rvs_complex [cytoplasm]

2270. UREAt_no_1_fwd_complex_formation
   PAS_chr2-1_0055_folding [cell envelope] => UREAt_no_1_fwd_complex [cytoplasm]

2271. PAS_chr2-1_0057_Post_translation_PSTA_sec_BIP_NEFS_complex
   38 H2O [cytoplasm] + 38 ATP [cytoplasm] + PAS_chr2-1_0057_translocate_3 [cytoplasm] => 38 H+ [cytoplasm] + 38 Phosphate [cytoplasm] + 38 ADP [cytoplasm] + PAS_chr2-1_0057 [endoplasmic reticulum]

2272. PAS_chr2-1_0057_Signal peptidase
   H2O [cytoplasm] + PAS_chr2-1_0057_translocate_3 [cytoplasm] => PAS_chr2-1_0057 [endoplasmic reticulum] + PAS_chr2-1_0057_sp [endoplasmic reticulum]

2273. PAS_chr2-1_0057_export sp to cytosol
   PAS_chr2-1_0057_sp [endoplasmic reticulum] => PAS_chr2-1_0057_sp [cytoplasm]

2274. PAS_chr2-1_0057_M9_Survaliancecplx formation of misfoled protein_Yos9p_Hrd1p_Hrd3p
   8 Ubiquitin_for_Transfer [cytoplasm] + PAS_chr2-1_0057_M9_misf_G5 [endoplasmic reticulum] => 8 Ubiquitin [cytoplasm] + PAS_chr2-1_0057_M9_misf_G6 [cytoplasm]

2275. PAS chr2-1 0057 M9 ERAD sec Dsk2p Rad23p Png1p Uba1p complex
   PAS_chr2-1_0057_M9_misf_G6 [cytoplasm] => 4 N-Acetyl-D-glucosamine 1-phosphate [cytoplasm] + 14 D-Mannose [endoplasmic reticulum] + PAS_chr2-1_0057_misfolding [cytoplasm]

2276. PAS_chr2-1_0057_M8_COPII_common_ERGLA_Sec12p_Sar1p_Sec23p_Sec24p_Erv29p COPII formation
   PAS_chr2-1_0057_M8_COP_coated [endoplasmic reticulum] => PAS_chr2-1_0057_M8_COP_coated [cytoplasm]

2277. PAS_chr2-1_0057_M8_COPII_common_ERGLA_Ypt1p_Uso1p_bug1p_Bet3p_Bet5p_Trs20p_Trs23p_Trs31p_Trs33p COPII fusion
   H2O [cytoplasm] + GTP [cytoplasm] + PAS_chr2-1_0057_M8_COP_coated [cytoplasm] => H+ [cytoplasm] + Phosphate [cytoplasm] + GDP [cytoplasm] + PAS_chr2-1_0057_M8 [Golgi]

2278. PAS chr2-1 0057 M8 GNG M3GNA4G2S2 mature LDSV Arf1p Sec3p Sec5p Sec6p Sec8p Sec10p Sec15p Exo70p Exo84p Sec4p Chc1p Clc1p
   H2O [cytoplasm] + GTP [cytoplasm] + PAS_chr2-1_0057_M8_GNG_M3GNA4G2S2_mature [Golgi] => H+ [cytoplasm] + Phosphate [cytoplasm] + GDP [cytoplasm] + PAS_chr2-1_0057_folding [cell envelope]

2279. NTP1_no_14_fwd_complex_formation
   PAS_chr2-1_0057_folding [cell envelope] => NTP1_no_14_fwd_complex [cytoplasm]

2280. PAS_chr2-1_0065_Post_translation_PSTA_sec_BIP_NEFS_complex
   30 H2O [cytoplasm] + 30 ATP [cytoplasm] + PAS_chr2-1_0065_translocate_3 [cytoplasm] => 30 H+ [cytoplasm] + 30 Phosphate [cytoplasm] + 30 ADP [cytoplasm] + PAS_chr2-1_0065 [endoplasmic reticulum]

2281. PAS_chr2-1_0065_Signal peptidase
   H2O [cytoplasm] + PAS_chr2-1_0065_translocate_3 [cytoplasm] => PAS_chr2-1_0065 [endoplasmic reticulum] + PAS_chr2-1_0065_sp [endoplasmic reticulum]

2282. PAS_chr2-1_0065_export sp to cytosol
   PAS_chr2-1_0065_sp [endoplasmic reticulum] => PAS_chr2-1_0065_sp [cytoplasm]

2283. PAS_chr2-1_0065_M9_Survaliancecplx formation of misfoled protein_Yos9p_Hrd1p_Hrd3p
   8 Ubiquitin_for_Transfer [cytoplasm] + PAS_chr2-1_0065_M9_misf_G5 [endoplasmic reticulum] => 8 Ubiquitin [cytoplasm] + PAS_chr2-1_0065_M9_misf_G6 [cytoplasm]

2284. PAS chr2-1 0065 M9 ERAD sec Dsk2p Rad23p Png1p Uba1p complex
   PAS_chr2-1_0065_M9_misf_G6 [cytoplasm] => 2 N-Acetyl-D-glucosamine 1-phosphate [cytoplasm] + 7 D-Mannose [endoplasmic reticulum] + PAS_chr2-1_0065_misfolding [cytoplasm]

2285. PAS_chr2-1_0065_M8_COPII_common_ERGLA_Sec12p_Sar1p_Sec23p_Sec24p_Erv29p COPII formation
   PAS_chr2-1_0065_M8_COP_coated [endoplasmic reticulum] => PAS_chr2-1_0065_M8_COP_coated [cytoplasm]

2286. PAS_chr2-1_0065_M8_COPII_common_ERGLA_Ypt1p_Uso1p_bug1p_Bet3p_Bet5p_Trs20p_Trs23p_Trs31p_Trs33p COPII fusion
   H2O [cytoplasm] + GTP [cytoplasm] + PAS_chr2-1_0065_M8_COP_coated [cytoplasm] => H+ [cytoplasm] + Phosphate [cytoplasm] + GDP [cytoplasm] + PAS_chr2-1_0065_M8 [Golgi]

2287. PAS chr2-1 0065 M8 GNG M3GNA4G2S2 mature LDSV Arf1p Sec3p Sec5p Sec6p Sec8p Sec10p Sec15p Exo70p Exo84p Sec4p Chc1p Clc1p
   H2O [cytoplasm] + GTP [cytoplasm] + PAS_chr2-1_0065_M8_GNG_M3GNA4G2S2_mature [Golgi] => H+ [cytoplasm] + Phosphate [cytoplasm] + GDP [cytoplasm] + PAS_chr2-1_0065_folding [cell envelope]

2288. CHTNS_no_3_fwd_complex_formation
   PAS_chr2-1_0065_folding [cell envelope] => CHTNS_no_3_fwd_complex [cytoplasm]

2289. PAS_chr2-1_0072_Post_translation_PSTA_sec_BIP_NEFS_complex
   12 H2O [cytoplasm] + 12 ATP [cytoplasm] + PAS_chr2-1_0072_translocate_3 [cytoplasm] => 12 H+ [cytoplasm] + 12 Phosphate [cytoplasm] + 12 ADP [cytoplasm] + PAS_chr2-1_0072 [endoplasmic reticulum]

2290. PAS_chr2-1_0072_Signal peptidase
   H2O [cytoplasm] + PAS_chr2-1_0072_translocate_3 [cytoplasm] => PAS_chr2-1_0072 [endoplasmic reticulum] + PAS_chr2-1_0072_sp [endoplasmic reticulum]

2291. PAS_chr2-1_0072_export sp to cytosol
   PAS_chr2-1_0072_sp [endoplasmic reticulum] => PAS_chr2-1_0072_sp [cytoplasm]

2292. PAS_chr2-1_0072_ERADM_sec_Sbh1p_Sss1p_Ssh1p_Cdc48p_Ubx2p_Ufd1p_Npl4p_complex
   8 Ubiquitin_for_Transfer [cytoplasm] + PAS_chr2-1_0072_misf_G5 [endoplasmic reticulum] => 8 Ubiquitin [cytoplasm] + PAS_chr2-1_0072_misf_G6 [cytoplasm]

2293. PAS_chr2-1_0072_COPII_common_ERGLA_Sec12p_Sar1p_Sec23p_Sec24p_Erv29p COPII formation
   PAS_chr2-1_0072_COP_coated [endoplasmic reticulum] => PAS_chr2-1_0072_COP_coated [cytoplasm]

2294. PAS_chr2-1_0072_COPII_common_ERGLA_Ypt1p_Uso1p_bug1p_Bet3p_Bet5p_Trs20p_Trs23p_Trs31p_Trs33p COPII fusion
   H2O [cytoplasm] + GTP [cytoplasm] + PAS_chr2-1_0072_COP_coated [cytoplasm] => H+ [cytoplasm] + Phosphate [cytoplasm] + GDP [cytoplasm] + PAS_chr2-1_0072 [Golgi]

2295. PAS chr2-1 0072 mature GLER COPI formation Arf1p Gea2p Rer1p Erd2p Cop1p Sec26p Sec27p Sec21p Ret2p Sec28p Ret3p
   2 H2O [cytoplasm] + 2 GTP [cytoplasm] + PAS_chr2-1_0072_mature [Golgi] => 2 H+ [cytoplasm] + 2 Phosphate [cytoplasm] + 2 GDP [cytoplasm] + PAS_chr2-1_0072_mature_COPI_G1 [cytoplasm]

2296. PAS chr2-1 0072 mature GLER COPI uncoating and fission Rer1p Ret2p Cop1p Sec27p Sec21p Bet1p
   PAS_chr2-1_0072_mature_COPI_G1 [cytoplasm] => PAS_chr2-1_0072_mature [endoplasmic reticulum]

2297. PAS_chr2-1_0072_mature_GLER3_final demand
   PAS_chr2-1_0072_mature [endoplasmic reticulum] => PAS_chr2-1_0072_folding [endoplasmic reticulum membrane]

2298. DESAT182_no_1_fwd_complex_formation
   PAS_chr2-1_0072_folding [endoplasmic reticulum membrane] => DESAT182_no_1_fwd_complex [cytoplasm]

2299. HXDCEALR_no_1_fwd_complex_formation
   PAS_chr2-1_0072_folding [endoplasmic reticulum membrane] => HXDCEALR_no_1_fwd_complex [cytoplasm]

2300. HXDCEALR_no_1_rvs_complex_formation
   PAS_chr2-1_0072_folding [endoplasmic reticulum membrane] => HXDCEALR_no_1_rvs_complex [cytoplasm]

2301. DESAT18_2_no_1_fwd_complex_formation
   PAS_chr2-1_0072_folding [endoplasmic reticulum membrane] => DESAT18_2_no_1_fwd_complex [cytoplasm]

2302. DESAT16_no_1_fwd_complex_formation
   PAS_chr2-1_0072_folding [endoplasmic reticulum membrane] => DESAT16_no_1_fwd_complex [cytoplasm]

2303. DESAT18_no_1_fwd_complex_formation
   PAS_chr2-1_0072_folding [endoplasmic reticulum membrane] => DESAT18_no_1_fwd_complex [cytoplasm]

2304. FCYTDESAT18_no_2_fwd_complex_formation
   PAS_chr2-1_0072_folding [endoplasmic reticulum membrane] => FCYTDESAT18_no_2_fwd_complex [cytoplasm]

2305. Importing PAS_chr2-1_0089 into m
   PAS_chr2-1_0089_peptide [cytoplasm] => PAS_chr2-1_0089_peptide [mitochondrion]

2306. export PAS_chr2-1_0089 subunit from m
   PAS_chr2-1_0089_subunit [mitochondrion] => PAS_chr2-1_0089_subunit [cytoplasm]

2307. export PAS_chr2-1_0089 subunit from m
   PAS_chr2-1_0089_subunit [mitochondrion] => PAS_chr2-1_0089_subunit [cytoplasm]

2308. Importing PAS_chr2-1_0090 into m
   PAS_chr2-1_0090_peptide [cytoplasm] => PAS_chr2-1_0090_peptide [mitochondrion]

2309. export PAS_chr2-1_0090 subunit from m
   PAS_chr2-1_0090_subunit [mitochondrion] => PAS_chr2-1_0090_subunit [cytoplasm]

2310. export PAS_chr2-1_0090 subunit from m
   PAS_chr2-1_0090_subunit [mitochondrion] => PAS_chr2-1_0090_subunit [cytoplasm]

2311. Importing PAS_chr2-1_0100 into n
   PAS_chr2-1_0100_peptide [cytoplasm] => PAS_chr2-1_0100_peptide [nucleus]

2312. export PAS_chr2-1_0100 subunit from n
   PAS_chr2-1_0100_subunit [nucleus] => PAS_chr2-1_0100_subunit [cytoplasm]

2313. export PAS_chr2-1_0100 subunit from n
   PAS_chr2-1_0100_subunit [nucleus] => PAS_chr2-1_0100_subunit [cytoplasm]

2314. PAS_chr2-1_0103 Signal peptidase
   H2O [cytoplasm] + PAS_chr2-1_0103_translocate_3 [cytoplasm] => PAS_chr2-1_0103 [endoplasmic reticulum] + PAS_chr2-1_0103_sp [endoplasmic reticulum]

2315. PAS_chr2-1_0103_export sp to cytosol
   PAS_chr2-1_0103_sp [endoplasmic reticulum] => PAS_chr2-1_0103_sp [cytoplasm]

2316. PAS_chr2-1_0103_DSB_M9_Survaliancecplx formation of misfoled protein_Yos9p_Hrd1p_Hrd3p
   8 Ubiquitin_for_Transfer [cytoplasm] + PAS_chr2-1_0103_DSB_M9_misf_G5 [endoplasmic reticulum] => 8 Ubiquitin [cytoplasm] + PAS_chr2-1_0103_DSB_M9_misf_G6 [cytoplasm]

2317. PAS chr2-1 0103 DSB M9 ERAD sec Dsk2p Rad23p Png1p Uba1p complex
   PAS_chr2-1_0103_DSB_M9_misf_G6 [cytoplasm] => 2 N-Acetyl-D-glucosamine 1-phosphate [cytoplasm] + 7 D-Mannose [endoplasmic reticulum] + PAS_chr2-1_0103_misfolding [cytoplasm]

2318. PAS_chr2-1_0103_DSB_M8_COPII_common_ERGLA_Sec12p_Sar1p_Sec23p_Sec24p_Erv29p COPII formation
   PAS_chr2-1_0103_DSB_M8_COP_coated [endoplasmic reticulum] => PAS_chr2-1_0103_DSB_M8_COP_coated [cytoplasm]

2319. PAS_chr2-1_0103_DSB_M8_COPII_common_ERGLA_Ypt1p_Uso1p_Bet3p_Bet5p_Trs20p_Trs23p_Trs31p_Trs33p COPII fusion
   H2O [cytoplasm] + GTP [cytoplasm] + PAS_chr2-1_0103_DSB_M8_COP_coated [cytoplasm] => H+ [cytoplasm] + Phosphate [cytoplasm] + GDP [cytoplasm] + PAS_chr2-1_0103_DSB_M8 [Golgi]

2320. PAS chr2-1 0103 DSB M8 GNG M3GNA4G2S2 mature HDSVI Arf1p Pep12p Swa2p Chc1p Clc1p Apl4p Apl2p Apm1p Aps1p
   H2O [cytoplasm] + GTP [cytoplasm] + PAS_chr2-1_0103_DSB_M8_GNG_M3GNA4G2S2_mature [Golgi] => H+ [cytoplasm] + Phosphate [cytoplasm] + GDP [cytoplasm] + PAS_chr2-1_0103_DSB_M8_GNG_M3GNA4G2S2_mature [cell envelope]

2321. PAS chr2-1 0103 DSB M8 GNG M3GNA4G2S2 mature HDSVII Vps1p Chc1p Clc1p
   H2O [cytoplasm] + GTP [cytoplasm] + PAS_chr2-1_0103_DSB_M8_GNG_M3GNA4G2S2_mature [cell envelope] => H+ [cytoplasm] + Phosphate [cytoplasm] + GDP [cytoplasm] + PAS_chr2-1_0103_folding [extracellular]

2322. ACP1e_no_1_fwd_complex_formation
   PAS_chr2-1_0103_folding [extracellular] => ACP1e_no_1_fwd_complex [cytoplasm]

2323. THMDPe_no_1_fwd_complex_formation
   PAS_chr2-1_0103_folding [extracellular] => THMDPe_no_1_fwd_complex [cytoplasm]

2324. THMPe_no_1_fwd_complex_formation
   PAS_chr2-1_0103_folding [extracellular] => THMPe_no_1_fwd_complex [cytoplasm]

2325. Importing PAS_chr2-1_0111 into m
   PAS_chr2-1_0111_peptide [cytoplasm] => PAS_chr2-1_0111_peptide [mitochondrion]

2326. export PAS_chr2-1_0111 subunit from m
   PAS_chr2-1_0111_subunit [mitochondrion] => PAS_chr2-1_0111_subunit [cytoplasm]

2327. export PAS_chr2-1_0111 subunit from m
   PAS_chr2-1_0111_subunit [mitochondrion] => PAS_chr2-1_0111_subunit [cytoplasm]

2328. Importing PAS_chr2-1_0120 into m
   PAS_chr2-1_0120_peptide [cytoplasm] => PAS_chr2-1_0120_peptide [mitochondrion]

2329. export PAS_chr2-1_0120 subunit from m
   PAS_chr2-1_0120_subunit [mitochondrion] => PAS_chr2-1_0120_subunit [cytoplasm]

2330. export PAS_chr2-1_0120 subunit from m
   PAS_chr2-1_0120_subunit [mitochondrion] => PAS_chr2-1_0120_subunit [cytoplasm]

2331. Importing PAS_chr2-1_0123 into m
   PAS_chr2-1_0123_peptide [cytoplasm] => PAS_chr2-1_0123_peptide [mitochondrion]

2332. export PAS_chr2-1_0123 subunit from m
   PAS_chr2-1_0123_subunit [mitochondrion] => PAS_chr2-1_0123_subunit [cytoplasm]

2333. export PAS_chr2-1_0123 subunit from m
   PAS_chr2-1_0123_subunit [mitochondrion] => PAS_chr2-1_0123_subunit [cytoplasm]

2334. Importing PAS_chr2-1_0125 into n
   PAS_chr2-1_0125_peptide [cytoplasm] => PAS_chr2-1_0125_peptide [nucleus]

2335. export PAS_chr2-1_0125 subunit from n
   PAS_chr2-1_0125_subunit [nucleus] => PAS_chr2-1_0125_subunit [cytoplasm]

2336. export PAS_chr2-1_0125 subunit from n
   PAS_chr2-1_0125_subunit [nucleus] => PAS_chr2-1_0125_subunit [cytoplasm]

2337. PAS_chr2-1_0129_Post_translation_PSTA_sec_BIP_NEFS_complex
   15 H2O [cytoplasm] + 15 ATP [cytoplasm] + PAS_chr2-1_0129_translocate_3 [cytoplasm] => 15 H+ [cytoplasm] + 15 Phosphate [cytoplasm] + 15 ADP [cytoplasm] + PAS_chr2-1_0129 [endoplasmic reticulum]

2338. PAS_chr2-1_0129_Signal peptidase
   H2O [cytoplasm] + PAS_chr2-1_0129_translocate_3 [cytoplasm] => PAS_chr2-1_0129 [endoplasmic reticulum] + PAS_chr2-1_0129_sp [endoplasmic reticulum]

2339. PAS_chr2-1_0129_export sp to cytosol
   PAS_chr2-1_0129_sp [endoplasmic reticulum] => PAS_chr2-1_0129_sp [cytoplasm]

2340. PAS_chr2-1_0129_OG_M1_Survaliancecplx formation of misfoled protein_Yos9p_Hrd1p_Hrd3p
   8 Ubiquitin_for_Transfer [cytoplasm] + PAS_chr2-1_0129_OG_M1_misf_G5 [endoplasmic reticulum] => 8 Ubiquitin [cytoplasm] + PAS_chr2-1_0129_OG_M1_misf_G6 [cytoplasm]

2341. PAS chr2-1 0129 OG M1 ERAD sec Dsk2p Rad23p Png1p Uba1p complex
   PAS_chr2-1_0129_OG_M1_misf_G6 [cytoplasm] => D-Mannose [endoplasmic reticulum] + PAS_chr2-1_0129_misfolding [cytoplasm]

Subsystem: Transport